One subsystem of AGORA2 Bacillus atrophaeus UCMB 5137, a genome-scale metabolic model of Bacillus atrophaeus UCMB 5137, version 2.01: 10 reactions and 15 genes.

1. 8-amino-7-oxononanoate synthase, EC 2.3.1.47
   L-alanine + H+ + Pimeloyl-CoA ⇌ 8-Amino-7-oxononanoate + CO2 + CoA  (cytosol)
   Genes: AAHT65_RS15925 [WP_010788655.1] or WP_010789553.1 or D068_RS12530
   MetaNetX MNXR733

2. adenosylmethionine-8-amino-7-oxononanoate transaminase, EC 2.6.1.62
   8-Amino-7-oxononanoate + S-Adenosyl-L-methionine ⇌ S-Adenosyl-4-methylthio-2-oxobutanoate + 7,8-Diaminononanoate  (cytosol)
   Genes: D068_RS12525
   MetaNetX MNXR700

3. dethiobiotin synthase, EC 6.3.3.3
   ATP + CO2 + 7,8-Diaminononanoate → ADP + Dethiobiotin + 3 H+ + phosphate  (cytosol)
   Genes: D068_RS12535
   MetaNetX MNXR1455

4. Biotin synthase, EC 2.8.1.6
   S-Adenosyl-L-methionine + Dethiobiotin + Sulfur → Biotin + 5-Deoxyadenosine + H+ + L-methionine  (cytosol)
   Genes: D068_RS12540
   MetaNetX MNXR81823

5. Biotin-amide amidohydrolase
   Biotin amide + H2O ⇌ Biotin + Ammonium  (cytosol)
   Genes: D068_RS05900 or WP_003325747.1 or D068_RS08315 or WP_035175460.1

6. Biotin-[Acetyl Coenzyme A-Carboxylase] Ligase, EC 6.2.1.11, 6.3.4.10, 6.3.4.11, 6.3.4.15, 6.3.4.9
   ATP + Biotin + H+ → Biotinyl-5-AMP + Diphosphate  (cytosol)
   Genes: WP_035175481.1
   Rhea 31118; KEGG R01074; MetaNetX MNXR96208

7. biotin-[acetyl-CoA-carboxylase] ligase, irreversible, EC 6.2.1.11, 6.3.4.9, 6.3.4.10, 6.3.4.11, 6.3.4.15
   Biotinyl-5-AMP + Diphosphate → ATP + Biotin + H+  (cytosol)
   Genes: WP_035175481.1
   MetaNetX MNXR934

8. Holocarboxylase Synthestase (Biotin Protein Ligase)
   Apocarboxylase (Lys residue) + Biotinyl-5-AMP → AMP + Holocarboxylase (biotin covalent bound to Lys residue of apoC) + H+  (cytosol)
   Genes: WP_035175481.1
   MetaNetX MNXR96332

9. biotin-carboxyl-carrier-protein:carbon-dioxide ligase (ADP-forming)
   Holocarboxylase (biotin covalent bound to Lys residue of apoC) + ATP + Bicarbonate → ADP + Carboxybiotin-carboxyl-carrier protein + H+ + phosphate  (cytosol)
   Genes: (D068_RS09785 and unknown gene and D068_RS09790 and D068_RS08800) or WP_010787828.1

10. Biotinidase (Biotin), EC 3.5.1.12
   Biocytin + H2O → Biotin + L-lysine  (cytosol)
   Genes: WP_035175460.1 or D068_RS08315 or WP_003325747.1 or D068_RS05900
   MetaNetX MNXR96331

Subsystem: Biotin metabolism